Path2Models BMID000000142437: Lipopolysaccharide biosynthesis
Organism: Chlamydia trachomatis serovar G (strain G/11222)
12 reactions and 16 genes.
The model assigns no subsystems; reactions are grouped by the KEGG pathway of their KEGG reaction, so a group may be only a fragment of its pathway. Arrows are two-way because the pipeline did not curate directions.

reaction | equation | compartment | EC | gene rule | PMID
R05146 | (KDO)2-(lauroyl)-lipid IVA + holo-[acyl-carrier protein] <-> a dodecanoyl-[acp] + (KDO)2-lipid IVA | intracellular | 2.3.1.- | G11222_00055 or MetaCyc_GJU4_11_MONOMER | -
CMP-3-deoxy-D-manno-oct-2-ulosonate:(KDO)-lipid IVA 3-deoxy-D-manno-oct-2-ulosonate transferase | H(+) + CMP + (KDO)2-lipid IVA <-> (KDO)-lipid IVA + CMP-3-deoxy-D-manno-octulosonate | intracellular | 2.4.99.13 | G11222_01065 or MetaCyc_GJU4_219_MONOMER | -
CTP:3-deoxy-D-manno-octulosonate cytidylyltransferase | H(+) + diphosphate(3-) + CMP-3-deoxy-D-manno-octulosonate <-> CTP(3-) + 3-deoxy-D-manno-octulosonate | intracellular | 2.7.7.38 | G11222_00935 or MetaCyc_GJU4_191_MONOMER | -
3-Deoxy-D-manno-octulosonate-8-phosphate 8-phosphohydrolase | phosphate + 3-deoxy-D-manno-octulosonate <-> 8-phosphonato-3-deoxy-D-manno-oct-2-ulosonate(3-) + H2O | intracellular | 3.1.3.45 | - | -
phosphoenolpyruvate:D-arabinose-5-phosphate C-(1-carboxyvinyl)transferase (phosphate-hydrolysing, 2-carboxy-2-oxoethyl-forming) | D-arabinose 5-phosphate + H2O + phosphoenolpyruvate <-> 8-phosphonato-3-deoxy-D-manno-oct-2-ulosonate(3-) + phosphate | intracellular | 2.5.1.55, 4.1.2.16 | G11222_03475 or MetaCyc_GJU4_691_MONOMER | -
CMP-3-deoxy-D-manno-oct-2-ulosonate:lipid IVA 3-deoxy-D-manno-oct-2-ulosonate transferase | H(+) + (KDO)-lipid IVA + CMP <-> lipid IVA(4-) + CMP-3-deoxy-D-manno-octulosonate | intracellular | 2.4.99.12 | G11222_01065 or MetaCyc_GJU4_219_MONOMER | -
ATP:2,3,2',3'-tetrakis(3-hydroxytetradecanoyl)-D-glucosaminyl-beta-D-1,6-glucosaminyl-alpha-phosphate 4-O'-phosphotransferase | H(+) + lipid IVA(4-) + ADP <-> lipid A disaccharide + ATP | intracellular | 2.7.1.130 | G11222_02080 or MetaCyc_GJU4_424_MONOMER | -
UDP-2,3-bis(3-hydroxytetradecanoyl)glucosamine:2,3-bis-(3-hydroxytetradecanoyl)-alpha-D-glucosaminyl-1-phosphate 2,3-bis(3-hydroxytetradecanoyl)-glucosaminyltransferase | H(+) + lipid A disaccharide + UDP <-> UDP-2,3-bis(3-hydroxytetradecanoyl)-D-glucosamine(2-) + lipid X(2-) | intracellular | 2.4.1.182 | G11222_02125 or MetaCyc_GJU4_433_MONOMER | -
UDP-2,3-bis[(3R)-3-hydroxymyristoyl]-alpha-D-glucosamine 2,3-bis[(3R)-3-hydroxymyristoyl]-beta-D-glucosaminyl 1-phosphate phosphohydrolase | 2 H(+) + lipid X(2-) + UMP(2-) <-> UDP-2,3-bis(3-hydroxytetradecanoyl)-D-glucosamine(2-) + H2O | intracellular | 3.6.1.54 | - | -
(3R)-3-hydroxymyristoyl-[acyl-carrier protein]:UDP-3-O-[(3R)-3-hydroxymyristoyl]-alpha-D-glucosamine N-acetyltransferase | UDP-2,3-bis(3-hydroxytetradecanoyl)-D-glucosamine(2-) + holo-[acyl-carrier protein] <-> (3R)-3-Hydroxytetradecanoyl-[acyl-carrier protein] + UDP-3-O-[(3R)-3-hydroxytetradecanoyl]-D-glucosamine(1-) | intracellular | 2.3.1.191 | G11222_01245 | -
(R)-3-Hydroxytetradecanoly-[acyl-carrier-protein]:UDP-N-acetyl-glucosamine 3-O-(3-hydroxytetradecanoyl)transferase | UDP-3-O-[(3R)-3-hydroxytetradecanoyl]-N-acetyl-alpha-D-glucosamine + holo-[acyl-carrier protein] <-> (3R)-3-Hydroxytetradecanoyl-[acyl-carrier protein] + UDP-N-acetyl-alpha-D-glucosamine(2-) | intracellular | 2.3.1.129 | G11222_02795 | -
UDP-3-O-[(3R)-3-hydroxymyristoyl]-N-acetylglucosamine amidohydrolase | H2O + UDP-3-O-[(3R)-3-hydroxytetradecanoyl]-N-acetyl-alpha-D-glucosamine <-> UDP-3-O-[(3R)-3-hydroxytetradecanoyl]-D-glucosamine(1-) + acetate | intracellular | 3.5.1.108 | G11222_02805 or MetaCyc_GJU4_564_MONOMER | -